iLca12A_640 (Fxe/biomodels): Deoxyribose and Deoxynucleoside Catabolism
Organism: an organism or community that the file does not name
3 reactions and 3 genes.

reaction | equation | compartment | EC | gene rule | PMID
rxn00778: D-Ribose 1,5-phosphomutase | Ribose 1-phosphate <=> ribose-5-phosphate | cytoplasm | 5.4.2.2, 5.4.2.7 | peg2664 | -
rxn01986: 2-Deoxy-D-ribose 1-phosphate 1,5-phosphomutase | deoxyribose-1-phosphate <=> deoxyribose-5-phosphate | cytoplasm | 5.4.2.7 | peg2664 | -
rxn00784: 2-Deoxy-D-ribose-5-phosphate acetaldehyde-lyase | deoxyribose-5-phosphate <=> Acetaldehyde + Glyceraldehyde3-phosphate | cytoplasm | 4.1.2.4 | (peg2663) or (peg662) | -

Genes: peg2664, peg2663, peg662